terpenoid backbone biosynthesis, MEP/DOXP pathway in Arabidopsis thaliana
Subsystem of Model Exported from COBRA Toolbox (emilpaulitz/PCM), a genome-scale metabolic model of Arabidopsis thaliana. It holds 6 reactions and 8 genes.

1. 1-deoxy-D-xylulose-5-phosphate_isomeroreductase (DXPRI_h), EC 1.1.1.267
   Nicotinamide adenine dinucleotide phosphate + 2-C-Methyl-D-erythritol_4-phosphate ⇌ Nicotinamide adenine dinucleotide phosphate - reduced + H+, proton + 1-Deoxy-D-xylulose_5-phosphate  (chloroplast)
   Genes: LOC100836028 or lcl_NC_016132.3_prot_XP_003569639.1_82
   Rhea 13717, 13718; KEGG R05688; MetaNetX MNXR153413

2. 1-deoxy-D-xylulose-5-phosphate_synthase (DXS_h), EC 2.2.1.7
   Pyruvate + H+, proton + Glyceraldehyde 3-phosphate → CO2, carbon dioxide + 1-Deoxy-D-xylulose_5-phosphate  (chloroplast)
   Genes: LOC100839607 or lcl_NC_016132.3_prot_XP_003568467.1_3661
   Rhea 12605, 12606; KEGG R05636; MetaNetX MNXR153417

3. 2-C-methyl-D-erythritol 4-phosphate cytidylyltransferase (MEPCT_h), EC 2.7.7.60
   Cytidine triphosphate + H+, proton + 2-C-Methyl-D-erythritol_4-phosphate ⇌ Diphosphate, Pyrophosphate + 4-Cytidine_5-diphospho-2-C-methyl-D-erythritol  (chloroplast)
   Genes: LOC100829889
   Rhea 13429, 13430; KEGG R05633; MetaNetX MNXR153215

4. CDP-ME_kinase (CDPMEK_h), EC 2.7.1.148
   Adenosine 5-triphosphate + 4-Cytidine_5-diphospho-2-C-methyl-D-erythritol → Adenosine 5-diphosphate + H+, proton + 2-Phospho-4-cytidine_5-diphospho-2-C-methyl-D-erythritol  (chloroplast)
   Genes: LOC100840505
   Rhea 18437, 18438; KEGG R05634; MetaNetX MNXR153163

5. (E)-4-hydroxy-3-methylbut-2-enyl-diphosphate synthase (HMEPS_h), EC 1.17.7.1
   H+, proton + 2 Reduced ferredoxin + 2-C-Methyl-D-erythritol 2 4-cyclodiphosphate → H2O, water + 2 Oxidized ferredoxin + [PR0101] 1-Hydroxy-2-methyl-2-butenyl_4-diphosphate  (chloroplast)
   Genes: LOC100838320 or lcl_NC_016133.3_prot_XP_003575307.1_6692
   KEGG R08689; MetaNetX MNXR196167

6. dimethylallyltranstransferase_d0 (DMAT_h), EC 2.5.1.1
   [PR0101] Isopentenyl_diphosphate + Dimethylallyl_diphosphate → Diphosphate, Pyrophosphate + Geranyl_diphosphate  (chloroplast)
   Rhea 22408, 22409; KEGG R01658; MetaNetX MNXR97512

Genes: LOC100839607, lcl_NC_016132.3_prot_XP_003568467.1_3661, LOC100836028, lcl_NC_016132.3_prot_XP_003569639.1_82, LOC100829889, LOC100840505, LOC100838320, lcl_NC_016133.3_prot_XP_003575307.1_6692